Folate biosynthesis in an organism or community that the file does not name
Subsystem of 2014_05_13_dde_model (marichards/methanococcus), a genome-scale metabolic model of an organism or community that the file does not name. It holds 7 reactions and 3 genes.
The model file names no subsystems; reactions are grouped by the subsystem or pathway that their identifiers have in BiGG, VMH, KEGG or MetaCyc, so a group may be only a fragment of its pathway.

1. GTP 7,8-8,9-dihydrolase, EC 3.5.4.16
   H2O + GTP => Formamidopyrimidine_nucleoside_triphosphate  (cytosol)
   Genes: mmp0034

2. Formamidopyrimidine nucleoside triphosphate 7,8-8,9-dihydrolase, EC 3.5.4.16
   H2O + Formamidopyrimidine_nucleoside_triphosphate <=> H + 2_5-Diaminopyrimidine_nucleoside_triphosphate + Formate  (cytosol)
   Genes: mmp0034

3. GTP 7,8-8,9-dihydrolase, EC 3.5.4.16
   2_5-Diaminopyrimidine_nucleoside_triphosphate <=> 2_5-Diamino-6-5'-triphosphoryl-3'_4'-trihydroxy-2'-oxopentyl-_amino-4-oxopyrimidine  (cytosol)
   Genes: mmp0034

4. 2-Amino-4-hydroxy-6-(erythro-1,2,3-trihydroxypropyl), EC 3.5.4.16
   2_5-Diamino-6-5'-triphosphoryl-3'_4'-trihydroxy-2'-oxopentyl-_amino-4-oxopyrimidine => H2O + 7_8-Dihydroneopterin_3'-triphosphate  (cytosol)
   Genes: mmp0034

5. NADH:6,7-dihydropteridine oxidoreductase, EC 1.5.1.34, 1.6.99.7
   H + NADH + Dihydrobiopterin <=> NAD + Tetrahydrobiopterin  (cytosol)
   Genes: mmp1553

6. NADPH:6,7-dihydropteridine oxidoreductase, EC 1.5.1.34
   H + NADPH + Dihydrobiopterin <=> NADP + Tetrahydrobiopterin  (cytosol)
   Genes: mmp1553

7. chorismate:L-glutamine aminotransferase, EC 2.6.1.85
   L-Glutamine + Chorismate <=> L-Glutamate + ADC  (cytosol)
   Genes: mmp1005